EMBL GEMs Ruminococcus callidus ATCC 27760: Transport, Inner Membrane
Organism: Ruminococcus callidus ATCC 27760
57 reactions and 21 genes.
The model file names no subsystems; reactions are grouped by the subsystem or pathway that their identifiers have in BiGG, VMH, KEGG or MetaCyc, so a group may be only a fragment of its pathway.

1. 1,2 diacylglycerol transport via flipping (periplasm to cytoplasm, n-C12:0)
   1,2-Diacyl-sn-glycerol (didodecanoyl, n-C12:0) [periplasm] -> 1,2-Diacyl-sn-glycerol (didodecanoyl, n-C12:0) [cytosol]

2. 1,2 diacylglycerol transport via flipping (periplasm to cytoplasm, n-C16:0)
   1,2-Diacyl-sn-glycerol (dihexadecanoyl, n-C16:0) [periplasm] -> 1,2-Diacyl-sn-glycerol (dihexadecanoyl, n-C16:0) [cytosol]

3. 1,2 diacylglycerol transport via flipping (periplasm to cytoplasm, n-C16:1)
   1,2-Diacyl-sn-glycerol (dihexadec-9-enoyl, n-C16:1) [periplasm] -> 1,2-Diacyl-sn-glycerol (dihexadec-9-enoyl, n-C16:1) [cytosol]

4. 1,2 diacylglycerol transport via flipping (periplasm to cytoplasm, n-C18:0)
   1,2-Diacyl-sn-glycerol (dioctadecanoyl, n-C18:0) [periplasm] -> 1,2-Diacyl-sn-glycerol (dioctadecanoyl, n-C18:0) [cytosol]

5. 1,2 diacylglycerol transport via flipping (periplasm to cytoplasm, n-C18:1)
   1,2-Diacyl-sn-glycerol (dioctadec-11-enoyl, n-C18:1) [periplasm] -> 1,2-Diacyl-sn-glycerol (dioctadec-11-enoyl, n-C18:1) [cytosol]

6. (R)-Propane-1,2-diol facilitated transport (periplasm)
   (R)-Propane-1,2-diol [periplasm] <-> (R)-Propane-1,2-diol [cytosol]

7. 2-Acyl-sn-glycero-3-phosphatidate (n-C14:0) transporter via facilitated diffusion (periplasm)
   2-tetradecanoyl-sn-glycerol 3-phosphate [periplasm] -> 2-tetradecanoyl-sn-glycerol 3-phosphate [cytosol]

8. 2-Acyl-sn-glycero-3-phosphatidate (n-C14:1) transporter via facilitated diffusion (periplasm)
   2-tetradec-7-enoyl-sn-glycerol 3-phosphate [periplasm] -> 2-tetradec-7-enoyl-sn-glycerol 3-phosphate [cytosol]

9. 2-Acyl-sn-glycero-3-phosphoethanolamine (n-C12:0) transporter via facilitated diffusion (periplasm)
   2-Acyl-sn-glycero-3-phosphoethanolamine (n-C12:0) [periplasm] -> 2-Acyl-sn-glycero-3-phosphoethanolamine (n-C12:0) [cytosol]

10. 2-Acyl-sn-glycero-3-phosphoethanolamine (n-C14:1) transporter via facilitated diffusion (periplasm)
   2-Acyl-sn-glycero-3-phosphoethanolamine (n-C14:1) [periplasm] -> 2-Acyl-sn-glycero-3-phosphoethanolamine (n-C14:1) [cytosol]

11. 2-Acyl-sn-glycero-3-phosphoethanolamine (n-C16:0) transporter via facilitated diffusion (periplasm)
   2-Acyl-sn-glycero-3-phosphoethanolamine (n-C16:0) [periplasm] -> 2-Acyl-sn-glycero-3-phosphoethanolamine (n-C16:0) [cytosol]

12. 2-Acyl-sn-glycero-3-phosphoethanolamine (n-C16:1) transporter via facilitated diffusion (periplasm)
   2-Acyl-sn-glycero-3-phosphoethanolamine (n-C16:1) [periplasm] -> 2-Acyl-sn-glycero-3-phosphoethanolamine (n-C16:1) [cytosol]

13. 2-Acyl-sn-glycero-3-phosphoethanolamine (n-C18:0) transporter via facilitated diffusion (periplasm)
   2-Acyl-sn-glycero-3-phosphoethanolamine (n-C18:0) [periplasm] -> 2-Acyl-sn-glycero-3-phosphoethanolamine (n-C18:0) [cytosol]

14. 2-Acyl-sn-glycero-3-phosphoglycerol (n-C16:1) transporter via facilitated diffusion (periplasm)
   2-Acyl-sn-glycero-3-phosphoglycerol (n-C16:1) [periplasm] -> 2-Acyl-sn-glycero-3-phosphoglycerol (n-C16:1) [cytosol]

15. 4 hydroxyphenylacetate transport in via proton symport periplasm
   H+ [periplasm] + 4-Hydroxyphenylacetate [periplasm] -> H+ [cytosol] + 4-Hydroxyphenylacetate [cytosol]
   Genes: ACPB69_RS06100

16. 4-hydroxy-L-threonine transport
   H+ [periplasm] + 4-Hydroxy-L-threonine [periplasm] <-> 4-Hydroxy-L-threonine [cytosol] + H+ [cytosol]

17. N-Acetyl-D-glucosamine transport via PEP:Pyr PTS  (periplasm)
   Phosphoenolpyruvate [cytosol] + N-Acetyl-D-glucosamine [periplasm] -> N-Acetyl-D-glucosamine 6-phosphate [cytosol] + Pyruvate [cytosol]
   Genes: ACPB69_RS00875 and WP_084194387.1

18. Adenine transport via proton symport (reversible) (periplasm)
   Adenine [periplasm] + H+ [periplasm] <-> Adenine [cytosol] + H+ [cytosol]
   Genes: ACPB69_RS10270

19. Copper transport via ABC system (periplasm), EC 3.6.3.4
   ATP [cytosol] + H2O [cytosol] + Cu2+ [periplasm] -> ADP [cytosol] + Cu2+ [cytosol] + H+ [cytosol] + Phosphate [cytosol]
   Genes: ACPB69_RS01890 and ACPB69_RS01895 and WP_051343707.1

20. D-alanine transport in via proton symport (periplasm)
   D-Alanine [periplasm] + H+ [periplasm] -> D-Alanine [cytosol] + H+ [cytosol]

21. D-arabinose transport via proton antiport (periplasm)
   H+ [periplasm] + D Arabinose [cytosol] -> H+ [cytosol] + D Arabinose [periplasm]
   Genes: WP_051343729.1

22. Iron (II) transport via ABC system (GTP) (periplasm)
   GTP [cytosol] + H2O [cytosol] + Fe2+ [periplasm] -> Fe2+ [cytosol] + GDP [cytosol] + H+ [cytosol] + Phosphate [cytosol]
   Genes: obgE

23. D-glucose transport via PEP:Pyr PTS (periplasm)
   Phosphoenolpyruvate [cytosol] + D-Glucose [periplasm] -> D-Glucose 6-phosphate [cytosol] + Pyruvate [cytosol]
   Genes: ACPB69_RS00875 and WP_084194387.1

24. Guanine transport in via proton symport (periplasm)
   Guanine [periplasm] + H+ [periplasm] -> Guanine [cytosol] + H+ [cytosol]
   Genes: ACPB69_RS10270

25. Guanine transport via diffusion (periplasm)
   Guanine [periplasm] <-> Guanine [cytosol]

26. H2O transport via diffusion (periplasm)
   H2O [periplasm] <-> H2O [cytosol]
   Genes: none (spontaneous)

27. Hexanoate transport via proton symport, reversible (periplasm)
   H+ [periplasm] + Hexanoate (n-C6:0) [periplasm] <-> H+ [cytosol] + Hexanoate (n-C6:0) [cytosol]

28. Hypoxanthine transport in via proton symport (periplasm)
   H+ [periplasm] + Hypoxanthine [periplasm] -> H+ [cytosol] + Hypoxanthine [cytosol]
   Genes: ACPB69_RS10270

29. Phosphatidate transport via ABC system (n-C12:0, periplasm)
   ATP [cytosol] + H2O [cytosol] + 1,2-didodecanoyl-sn-glycerol 3-phosphate [cytosol] -> ADP [cytosol] + H+ [cytosol] + Phosphate [cytosol] + 1,2-didodecanoyl-sn-glycerol 3-phosphate [periplasm]
   Genes: WP_084194427.1

30. Phosphatidate transport via ABC system (n-C14:0, periplasm)
   ATP [cytosol] + H2O [cytosol] + 1,2-ditetradecanoyl-sn-glycerol 3-phosphate [cytosol] -> ADP [cytosol] + H+ [cytosol] + Phosphate [cytosol] + 1,2-ditetradecanoyl-sn-glycerol 3-phosphate [periplasm]
   Genes: WP_084194427.1

31. Phosphatidate transport via ABC system (n-C14:1, periplasm)
   ATP [cytosol] + H2O [cytosol] + 1,2-ditetradec-7-enoyl-sn-glycerol 3-phosphate [cytosol] -> ADP [cytosol] + H+ [cytosol] + Phosphate [cytosol] + 1,2-ditetradec-7-enoyl-sn-glycerol 3-phosphate [periplasm]
   Genes: WP_084194427.1

32. Phosphatidate transport via ABC system (n-C16:0, periplasm)
   ATP [cytosol] + H2O [cytosol] + 1,2-dihexadecanoyl-sn-glycerol 3-phosphate [cytosol] -> ADP [cytosol] + H+ [cytosol] + Phosphate [cytosol] + 1,2-dihexadecanoyl-sn-glycerol 3-phosphate [periplasm]
   Genes: WP_084194427.1

33. Phosphatidate transport via ABC system (n-C18:0, periplasm)
   ATP [cytosol] + H2O [cytosol] + 1,2-dioctadecanoyl-sn-glycerol 3-phosphate [cytosol] -> ADP [cytosol] + H+ [cytosol] + Phosphate [cytosol] + 1,2-dioctadecanoyl-sn-glycerol 3-phosphate [periplasm]
   Genes: WP_084194427.1

34. Phosphatidate transport via ABC system (n-C18:1, periplasm)
   ATP [cytosol] + H2O [cytosol] + 1,2-dioctadec-11-enoyl-sn-glycerol 3-phosphate [cytosol] -> ADP [cytosol] + H+ [cytosol] + Phosphate [cytosol] + 1,2-dioctadec-11-enoyl-sn-glycerol 3-phosphate [periplasm]
   Genes: WP_084194427.1

35. Phosphatidylethanolamine transport via ABC system (n-C12:0, periplasm)
   ATP [cytosol] + H2O [cytosol] + Phosphatidylethanolamine (didodecanoyl, n-C12:0) [cytosol] -> ADP [cytosol] + H+ [cytosol] + Phosphate [cytosol] + Phosphatidylethanolamine (didodecanoyl, n-C12:0) [periplasm]
   Genes: ACPB69_RS10475 or WP_084194427.1

36. Phosphatidylethanolamine transport via ABC system (n-C14:0, periplasm)
   ATP [cytosol] + H2O [cytosol] + Phosphatidylethanolamine (ditetradecanoyl, n-C14:0) [cytosol] -> ADP [cytosol] + H+ [cytosol] + Phosphate [cytosol] + Phosphatidylethanolamine (ditetradecanoyl, n-C14:0) [periplasm]
   Genes: WP_084194427.1

37. Phosphatidylethanolamine transport via ABC system (n-C14:1, periplasm)
   ATP [cytosol] + H2O [cytosol] + Phosphatidylethanolamine (ditetradec-7-enoyl, n-C14:1) [cytosol] -> ADP [cytosol] + H+ [cytosol] + Phosphate [cytosol] + Phosphatidylethanolamine (ditetradec-7-enoyl, n-C14:1) [periplasm]
   Genes: WP_084194427.1

38. Phosphatidylethanolamine transport via ABC system (n-C16:0, periplasm)
   ATP [cytosol] + H2O [cytosol] + Phosphatidylethanolamine (dihexadecanoyl, n-C16:0) [cytosol] -> ADP [cytosol] + H+ [cytosol] + Phosphate [cytosol] + Phosphatidylethanolamine (dihexadecanoyl, n-C16:0) [periplasm]
   Genes: ACPB69_RS10475 or WP_084194427.1

39. Phosphatidylethanolamine transport via ABC system (n-C16:1, periplasm)
   ATP [cytosol] + H2O [cytosol] + Phosphatidylethanolamine (dihexadec-9enoyl, n-C16:1) [cytosol] -> ADP [cytosol] + H+ [cytosol] + Phosphate [cytosol] + Phosphatidylethanolamine (dihexadec-9enoyl, n-C16:1) [periplasm]
   Genes: ACPB69_RS10475 or WP_084194427.1

40. Phosphatidylethanolamine transport via ABC system (n-C18:0, periplasm)
   ATP [cytosol] + H2O [cytosol] + Phosphatidylethanolamine (dioctadecanoyl, n-C18:0) [cytosol] -> ADP [cytosol] + H+ [cytosol] + Phosphate [cytosol] + Phosphatidylethanolamine (dioctadecanoyl, n-C18:0) [periplasm]
   Genes: ACPB69_RS10475 or WP_084194427.1

41. Phosphatidylglycerol transport via ABC system (n-C12:0, periplasm)
   ATP [cytosol] + H2O [cytosol] + Phosphatidylglycerol (didodecanoyl, n-C12:0) [cytosol] -> ADP [cytosol] + H+ [cytosol] + Phosphate [cytosol] + Phosphatidylglycerol (didodecanoyl, n-C12:0) [periplasm]
   Genes: WP_084194427.1

42. Phosphatidylglycerol transport via ABC system (n-C16:0, periplasm)
   ATP [cytosol] + H2O [cytosol] + Phosphatidylglycerol (dihexadecanoyl, n-C16:0) [cytosol] -> ADP [cytosol] + H+ [cytosol] + Phosphate [cytosol] + Phosphatidylglycerol (dihexadecanoyl, n-C16:0) [periplasm]
   Genes: WP_084194427.1

43. Phosphatidylglycerol transport via ABC system (n-C16:1, periplasm)
   ATP [cytosol] + H2O [cytosol] + Phosphatidylglycerol (dihexadec-9-enoyl, n-C16:1) [cytosol] -> ADP [cytosol] + H+ [cytosol] + Phosphate [cytosol] + Phosphatidylglycerol (dihexadec-9-enoyl, n-C16:1) [periplasm]
   Genes: WP_084194427.1

44. Phosphatidylglycerol transport via ABC system (n-C18:0, periplasm)
   ATP [cytosol] + H2O [cytosol] + Phosphatidylglycerol (dioctadecanoyl, n-C18:0) [cytosol] -> ADP [cytosol] + H+ [cytosol] + Phosphate [cytosol] + Phosphatidylglycerol (dioctadecanoyl, n-C18:0) [periplasm]
   Genes: WP_084194427.1

45. Phosphatidylglycerol transport via ABC system (n-C18:1, periplasm)
   ATP [cytosol] + H2O [cytosol] + Phosphatidylglycerol (dioctadec-11-enoyl, n-C18:1) [cytosol] -> ADP [cytosol] + H+ [cytosol] + Phosphate [cytosol] + Phosphatidylglycerol (dioctadec-11-enoyl, n-C18:1) [periplasm]
   Genes: WP_084194427.1

46. Phosphatidylglycerophosphate transport via ABC system (n-C16:0, periplasm)
   ATP [cytosol] + H2O [cytosol] + Phosphatidylglycerophosphate (dihexadecanoyl, n-C16:0) [cytosol] -> ADP [cytosol] + H+ [cytosol] + Phosphate [cytosol] + Phosphatidylglycerophosphate (dihexadecanoyl, n-C16:0) [periplasm]
   Genes: ACPB69_RS10475 or WP_084194427.1

47. Phosphatidylglycerophosphate transport via ABC system (n-C16:1, periplasm)
   ATP [cytosol] + H2O [cytosol] + Phosphatidylglycerophosphate (dihexadec-9-enoyl, n-C16:1) [cytosol] -> ADP [cytosol] + H+ [cytosol] + Phosphate [cytosol] + Phosphatidylglycerophosphate (dihexadec-9-enoyl, n-C16:1) [periplasm]
   Genes: ACPB69_RS10475 or WP_084194427.1

48. Phosphatidylglycerophosphate transport via ABC system (n-C18:1, periplasm)
   ATP [cytosol] + H2O [cytosol] + Phosphatidylglycerophosphate (dioctadec-11-enoyl, n-C18:1) [cytosol] -> ADP [cytosol] + H+ [cytosol] + Phosphate [cytosol] + Phosphatidylglycerophosphate (dioctadec-11-enoyl, n-C18:1) [periplasm]
   Genes: ACPB69_RS10475 or WP_084194427.1

49. Protoheme transport via ABC system (periplasm), EC 3.6.3.41
   ATP [cytosol] + H2O [cytosol] + Protoheme [cytosol] -> ADP [cytosol] + H+ [cytosol] + Phosphate [cytosol] + Protoheme [periplasm]
   Genes: tgt and ACPB69_RS14085 and yajC

50. Na+/Propionate symporter (periplasm)
   Sodium [periplasm] + Propionate (n-C3:0) [periplasm] -> Sodium [cytosol] + Propionate (n-C3:0) [cytosol]
   Genes: ACPB69_RS03290

51. Na+/Proline-L symporter (periplasm)
   Sodium [periplasm] + L-Proline [periplasm] -> Sodium [cytosol] + L-Proline [cytosol]
   Genes: ACPB69_RS03290

52. Sulfite transport via ABC system (periplasm)
   ATP [cytosol] + H2O [cytosol] + Sulfite [periplasm] -> ADP [cytosol] + H+ [cytosol] + Phosphate [cytosol] + Sulfite [cytosol]
   Genes: ACPB69_RS04430 and cysW and cysT and ACPB69_RS04415

53. Sucrose transport via PEP:Pyr  (periplasm)
   Phosphoenolpyruvate [cytosol] + Sucrose [periplasm] -> Pyruvate [cytosol] + Sucrose 6-phosphate [cytosol]
   Genes: ACPB69_RS04385

54. Xanthine transport in via proton symport (periplasm)
   H+ [periplasm] + Xanthine [periplasm] -> H+ [cytosol] + Xanthine [cytosol]
   Genes: WP_040646475.1

55. Xanthine reversible transport (periplasm)
   Xanthine [periplasm] <-> Xanthine [cytosol]

56. Chromate transport via ABC system (periplasm)
   ATP [cytosol] + H2O [cytosol] + Chromate [periplasm] -> ADP [cytosol] + H+ [cytosol] + Phosphate [cytosol] + Chromate [cytosol]
   Genes: ACPB69_RS04430 and cysW and cysT and ACPB69_RS04415

57. Chromate transport out via proton antiport (cytoplasm to periplasm)
   H+ [periplasm] + Chromate [cytosol] -> H+ [cytosol] + Chromate [periplasm]

Genes: ACPB69_RS06100, ACPB69_RS00875, WP_084194387.1, ACPB69_RS10270, ACPB69_RS04430, cysW, cysT, ACPB69_RS04415, ACPB69_RS01890, ACPB69_RS01895, WP_051343707.1, WP_051343729.1, obgE, WP_084194427.1, ACPB69_RS10475, tgt, ACPB69_RS14085, yajC, ACPB69_RS03290, ACPB69_RS04385, WP_040646475.1